Pathway: Monobactam biosynthesis - Enterobacter cloacae subsp. dissolvens SDM
KEGG pathway enl00261
Organism: Enterobacter cloacae subsp. dissolvens SDM (Prokaryotes > Bacteria > Enterobacteria > Enterobacter)
Derived from the reference map by orthology, which does not show that the pathway is active here.
Only part of this genome's gene assignments is listed here.
Class: Metabolism > Biosynthesis of other secondary metabolites

Reactions
  L-Aspartate => 4-Phospho-L-aspartate. ATP + L-Aspartate <=> ADP + 4-Phospho-L-aspartate (R00480, EC 2.7.2.4). Catalysed by aspartate kinase: A3UG_01390; bifunctional aspartokinase / homoserine dehydrogenase 1: thrA (A3UG_03335); bifunctional aspartokinase / homoserine dehydrogenase 2: metL (A3UG_22395).
  Sulfate => Adenylyl sulfate. ATP + Sulfate <=> Diphosphate + Adenylyl sulfate (R00529, EC 2.7.7.4). Catalysed by sulfate adenylyltransferase subunit 1: cysN (A3UG_18030); sulfate adenylyltransferase subunit 2: A3UG_18035.

Other genes on the map
  A3UG_10265: aspartate-semialdehyde dehydrogenase [K00133; EC 1.2.1.11]
  A3UG_21310: aspartate-semialdehyde dehydrogenase [K00133; EC 1.2.1.11]
